Aliphatic open-chain ketones metabolism in Pseudomonas putida KT2440
Subsystem of m9-EX_glc_e:2.48-EX_glcn_e:2.48-EX_fru_e:0.44Context_Model (extrevaro/e-merlin), a genome-scale metabolic model of Pseudomonas putida KT2440. It holds 5 reactions and 1 gene.
The model file names no subsystems; reactions are grouped by the subsystem or pathway that their identifiers have in BiGG, VMH, KEGG or MetaCyc, so a group may be only a fragment of its pathway.

- H+ + 2 Nonanone + NADPH + O2 -> H2O + Heptyl acetate + NADP+ in the cytosol. Baeyer-villiger monooxygenase, encoded by PP_2805.
- 2 Decanone + H+ + NADPH + O2 -> H2O + NADP+ + Octyl acetate in the cytosol. Baeyer-villiger monooxygenase, encoded by PP_2805.
- 3 Decanone + H+ + NADPH + O2 -> 0.5 Ethyl octanoate + H2O + 0.5 Heptyl propionate + NADP+ in the cytosol. Baeyer-villiger monooxygenase, encoded by PP_2805.
- 4 Decanone + H+ + NADPH + O2 -> H2O + Hexyl butirate + NADP+ in the cytosol. Baeyer-villiger monooxygenase, encoded by PP_2805.
- H+ + NADPH + O2 + 2 Undecanone -> H2O + 0.22 Methyl decanoate + NADP+ + 0.78 Nonyl acetate in the cytosol. Baeyer-villiger monooxygenase, encoded by PP_2805.